One subsystem of AU1 (SystemsBioinformatics/pub-data), a genome-scale metabolic model of Lactiplantibacillus plantarum WCFS1: 4 reactions and 6 genes.

- D-Glucose 1-phosphate + H+ + DTTP C10H13N2O14P3 -> DTDPglucose + Diphosphate in the cytosol. Glucose-1-phosphate thymidylyltransferase (EC 2.7.7.24), encoded by lp_1186.
- DTDPglucose -> DTDP-4-dehydro-6-deoxy-D-glucose + H2O in the cytosol. DTDPglucose 4,6-dehydratase (EC 4.2.1.46), encoded by (lp_1189) or (lp_3012) or (lp_3098).
- DTDP-4-dehydro-6-deoxy-D-glucose -> DTDP-4-dehydro-6-deoxy-L-mannose in the cytosol. DTDP-4-dehydrorhamnose 3,5-epimerase (EC 5.1.3.13), encoded by lp_1188.
- NADPH + H+ + DTDP-4-dehydro-6-deoxy-L-mannose -> DTDP-L-rhamnose + NADP+ in the cytosol. DTDP-4-dehydrorhamnose reductase (EC 1.1.1.133), encoded by lp_1190.

Subsystem: map00523